Cardiolipin Biosynthesis CL(14:0/i-19:0/21:0/22:0) (SMP0204129)

Organism: Homo sapiens
Category: Metabolic

Summary
Cardiolipin (CL) is an important component of the inner mitochondrial membrane where it constitutes about 20% of the total lipid composition. It is essential for the optimal function of numerous enzymes that are involved in mitochondrial energy metabolism (Wikipedia). Cardiolipin biosynthesis occurs mainly in the mitochondria, but there also exists an alternative synthesis route for CDP-diacylglycerol that takes place in the endoplasmic reticulum. This second route may supplement this pathway. All membrane-localized enzymes are coloured dark green in the image. First, dihydroxyacetone phosphate (or glycerone phosphate) from glycolysis is used by the cytosolic enzyme glycerol-3-phosphate dehydrogenase [NAD(+)] to synthesize sn-glycerol 3-phosphate. Second, the mitochondrial outer membrane enzyme glycerol-3-phosphate acyltransferase esterifies an acyl-group to the sn-1 position of sn-glycerol 3-phosphate to form 1-acyl-sn-glycerol 3-phosphate (lysophosphatidic acid or LPA). Third, the enzyme 1-acyl-sn-glycerol-3-phosphate acyltransferase converts LPA into phosphatidic acid (PA or 1,2-diacyl-sn-glycerol 3-phosphate) by esterifying an acyl-group to the sn-2 position of the glycerol backbone. PA is then transferred to the inner mitochondrial membrane to continue cardiolipin synthesis. Fourth, magnesium-dependent phosphatidate cytidylyltransferase catalyzes the conversion of PA into CDP-diacylglycerol. Fifth, CDP-diacylglycerol--glycerol-3-phosphate 3-phosphatidyltransferase synthesizes phosphatidylglycerophosphate (PGP). Sixth, phosphatidylglycerophosphatase and protein-tyrosine phosphatase dephosphorylates PGP to form phosphatidylglycerol (PG). Last, cardiolipin synthase catalyzes the synthesis of cardiolipin by transferring a phosphatidyl group from a second CDP-diacylglycerol to PG. It requires a divalent metal cation cofactor.

References
PMID 16678169, PMID 21173190, PMID 22409430, PMID 16460752, PMID 24549054, PMID 7772607, PMID 14702039, PMID 17974005